One subsystem of P3_A8 (Mvgnu/glyclact), a genome-scale metabolic model of an organism or community that the file does not name: 126 reactions and 128 genes.
The model file names no subsystems; reactions are grouped by the subsystem or pathway that their identifiers have in BiGG, VMH, KEGG or MetaCyc, so a group may be only a fragment of its pathway.

reaction | equation | compartment | EC | gene rule | PMID
4-Hydroxy-L-threonine kinase | 4-Hydroxy-L-threonine + ATP -> ADP + H+ + O-Phospho-4-hydroxy-L-threonine | cytosol | 2.7.1 | - | -
O-Phospho-4-hydroxy-L-threonine:2-oxoglutarate aminotransferase | L-Glutamate + 2-Oxo-3-hydroxy-4-phosphobutanoate <-> 2-Oxoglutarate + O-Phospho-4-hydroxy-L-threonine | cytosol | 2.6.1.52 | LAMEPOGC_00308 | -
2-succinyl-5-enolpyruvyl-6-hydroxy-3-cyclohexene-1-carboxylate synthase | 2-Oxoglutarate + H+ + Isochorismate -> 2-succinyl-5-enolpyruvyl-6-hydroxy-3-cyclohexene-1-carboxylate + CO2 | cytosol | 2.2.1.9 | - | -
2-succinyl-6-hydroxy-2,4-cyclohexadiene 1-carboxylate synthase | 2-succinyl-5-enolpyruvyl-6-hydroxy-3-cyclohexene-1-carboxylate -> 2-Succinyl-6-hydroxy-2,4-cyclohexadiene-1-carboxylate + Pyruvate | cytosol | 4.2.99.20 | LAMEPOGC_04073 | -
O-succinylbenzoate-CoA synthase | 2-Succinyl-6-hydroxy-2,4-cyclohexadiene-1-carboxylate -> H2O + O-Succinylbenzoate | cytosol | 4.2.1.113 | - | -
O-succinylbenzoate-CoA ligase | ATP + CoA + O-Succinylbenzoate -> AMP + Diphosphate + O-Succinylbenzoyl-CoA | cytosol | 6.2.1.26 | LAMEPOGC_02757 | -
1,4-dihydroxy-2-napthoyl-CoA synthase | H+ + O-Succinylbenzoyl-CoA -> 1,4-dihydroxy-2-napthoyl-CoA + H2O | cytosol | - | - | -
1,4-dihydroxy-2-napthoyl-CoA thioesterase | 1,4-dihydroxy-2-napthoyl-CoA + H2O -> CoA + 1,4-Dihydroxy-2-naphthoate + H+ | cytosol | - | LAMEPOGC_00416 | -
1,4-dihydroxy-2-naphthoate octaprenyltransferase | 1,4-Dihydroxy-2-naphthoate + H+ + All-trans-Octaprenyl diphosphate -> 2-Demethylmenaquinol 8 + CO2 + Diphosphate | cytosol | 2.5.1.74 | LAMEPOGC_00737 and LAMEPOGC_00738 | -
S-adenosylmethione:2-demthylmenaquinole methyltransferase (menaquinone 8) | 2-Demethylmenaquinol 8 + S-Adenosyl-L-methionine -> S-Adenosyl-L-homocysteine + H+ + Menaquinol 8 | cytosol | 2.1.1.163 | LAMEPOGC_03455 | -
1-deoxy-D-xylulose 5-phosphate synthase | Glyceraldehyde 3-phosphate + H+ + Pyruvate -> CO2 + 1-deoxy-D-xylulose 5-phosphate | cytosol | 2.2.1.7 | LAMEPOGC_04503 | -
1-deoxy-D-xylulose reductoisomerase | 1-deoxy-D-xylulose 5-phosphate + H+ + NADPH -> 2-C-methyl-D-erythritol 4-phosphate + NADP+ | cytosol | 1.1.1.267 | LAMEPOGC_03328 | -
2-C-methyl-D-erythritol 4-phosphate cytidylyltransferase | 2-C-methyl-D-erythritol 4-phosphate + CTP + H+ -> 4-(cytidine 5'-diphospho)-2-C-methyl-D-erythritol + Diphosphate | cytosol | 2.7.7.60 | LAMEPOGC_05790 | -
4-(cytidine 5'-diphospho)-2-C-methyl-D-erythritol kinase | 4-(cytidine 5'-diphospho)-2-C-methyl-D-erythritol + ATP -> 2-phospho-4-(cytidine 5'-diphospho)-2-C-methyl-D-erythritol + ADP + H+ | cytosol | 2.7.1.148 | LAMEPOGC_05735 | -
2-C-methyl-D-erythritol 2,4-cyclodiphosphate synthase | 2-phospho-4-(cytidine 5'-diphospho)-2-C-methyl-D-erythritol -> 2-C-methyl-D-erythritol 2,4-cyclodiphosphate + CMP | cytosol | 4.6.1.12 | LAMEPOGC_05791 | -
2C-methyl-D-erythritol 2,4 cyclodiphosphate dehydratase | 2-C-methyl-D-erythritol 2,4-cyclodiphosphate + NADH -> 1-hydroxy-2-methyl-2-(E)-butenyl 4-diphosphate + H2O + NAD+ | cytosol | - | LAMEPOGC_02913 | -
1-hydroxy-2-methyl-2-(E)-butenyl 4-diphosphate reductase (dmpp) | 1-hydroxy-2-methyl-2-(E)-butenyl 4-diphosphate + H+ + NADH -> Dimethylallyl diphosphate + H2O + NAD+ | cytosol | 1.17.1.2 | LAMEPOGC_00305 or LAMEPOGC_00719 | -
Dimethylallyltranstransferase | Dimethylallyl diphosphate + Isopentenyl diphosphate -> Geranyl diphosphate + Diphosphate | cytosol | 2.5.1.1 | LAMEPOGC_04502 or LAMEPOGC_06065 | -
Geranyltranstransferase | Geranyl diphosphate + Isopentenyl diphosphate -> Farnesyl diphosphate + Diphosphate | cytosol | 2.5.1.10 | LAMEPOGC_04502 or LAMEPOGC_06065 | -
Heme O synthase | Farnesyl diphosphate + H2O + Protoheme -> Heme O C49H56FeN4O5 + Diphosphate | cytosol | 2.5.1.- | LAMEPOGC_03504 | -
Octaprenyl pyrophosphate synthase | Farnesyl diphosphate + 5 Isopentenyl diphosphate -> All-trans-Octaprenyl diphosphate + 5 Diphosphate | cytosol | 2.5.1.90 | - | -
Hydroxybenzoate octaprenyltransferase | 4-Hydroxybenzoate + All-trans-Octaprenyl diphosphate -> 3-Octaprenyl-4-hydroxybenzoate + Diphosphate | cytosol | 2.5.1.39 | - | -
Octaprenyl-hydroxybenzoate decarboxylase | 3-Octaprenyl-4-hydroxybenzoate + H+ -> 2-Octaprenylphenol + CO2 | cytosol | 4.1.1.98 | LAMEPOGC_04402 | -
2-Octaprenylphenol hydroxylase | 2-Octaprenylphenol + 0.5 O2 -> 2-Octaprenyl-6-hydroxyphenol | cytosol | - | LAMEPOGC_03837 | -
Undecaprenyl diphosphate synthase | Farnesyl diphosphate + 8 Isopentenyl diphosphate + H+ -> 8 Diphosphate + Undecaprenyl diphosphate | cytosol | 2.5.1.31 | - | -
Isopentenyl-diphosphate D-isomerase | Isopentenyl diphosphate <-> Dimethylallyl diphosphate | cytosol | 5.3.3.2 | LAMEPOGC_03443 or LAMEPOGC_03754 | -
1-hydroxy-2-methyl-2-(E)-butenyl 4-diphosphate reductase (ipdp) | 1-hydroxy-2-methyl-2-(E)-butenyl 4-diphosphate + H+ + NADH -> H2O + Isopentenyl diphosphate + NAD+ | cytosol | 1.17.1.2 | LAMEPOGC_00305 or LAMEPOGC_00719 | -
Pyridoxine 5'-phosphate synthase | 1-deoxy-D-xylulose 5-phosphate + NAD+ + O-Phospho-4-hydroxy-L-threonine -> CO2 + 2 H2O + H+ + NADH + Pyridoxine 5'-phosphate + Phosphate | cytosol | - | LAMEPOGC_05396 | -
Pyridoxine 5'-phosphate oxidase | O2 + Pyridoxine 5'-phosphate -> Hydrogen peroxide + Pyridoxal 5'-phosphate | cytosol | 1.4.3.5 | LAMEPOGC_00092 | -
D-alanine transaminase | D-Alanine + Pyridoxal 5'-phosphate -> Pyridoxamine 5'-phosphate + Pyruvate | cytosol | - | - | -
Pyridoxamine 5'-phosphate oxidase | H2O + O2 + Pyridoxamine 5'-phosphate -> Hydrogen peroxide + Ammonium + Pyridoxal 5'-phosphate | cytosol | 1.4.3.5 | LAMEPOGC_00092 | -
Pyridoxal 5-phosphate phosphatase | H2O + Pyridoxal 5'-phosphate -> Phosphate + Pyridoxal | cytosol | 3.1.3.74 | LAMEPOGC_04759 | -
Pyridoxine 5-phosphate phosphatase | H2O + Pyridoxine 5'-phosphate -> Phosphate + Pyridoxine | cytosol | 3.1.3.74 | LAMEPOGC_04759 | -
Thiazole phosphate synthesis | ATP + L-Cysteine + 1-deoxy-D-xylulose 5-phosphate + L-Tyrosine -> 4-Hydroxy-benzyl alcohol + 4-Methyl-5-(2-phosphoethyl)-thiazole + L-Alanine + AMP + CO2 + H2O + H+ + Diphosphate | cytosol | - | LAMEPOGC_05288 or LAMEPOGC_05301 | -
Thiamine-phosphate diphosphorylase | 2-Methyl-4-amino-5-hydroxymethylpyrimidine diphosphate + 4-Methyl-5-(2-phosphoethyl)-thiazole + H+ -> Diphosphate + Thiamin monophosphate | cytosol | 2.5.1.3 | LAMEPOGC_01022 or LAMEPOGC_01316 | -
8-amino-7-oxononanoate synthase | L-Alanine + H+ + Pimeloyl-CoA <-> 8-Amino-7-oxononanoate + CO2 + CoA | cytosol | 2.3.1.47 | - | -
Adenosylmethionine-8-amino-7-oxononanoate transaminase | 8-Amino-7-oxononanoate + S-Adenosyl-L-methionine <-> S-Adenosyl-4-methylthio-2-oxobutanoate + 7,8-Diaminononanoate | cytosol | 2.6.1.62 | LAMEPOGC_03779 | -
Dethiobiotin synthase | ATP + CO2 + 7,8-Diaminononanoate -> ADP + Dethiobiotin + 3 H+ + Phosphate | cytosol | 6.3.3.3 | - | -
Biotin synthase (ala-L producing) | L-Cysteine + Dethiobiotin <-> L-Alanine + Biotin + 2 H+ | cytosol | - | - | -
4-amino-4-deoxychorismate synthase | Chorismate + L-Glutamine -> 4-amino-4-deoxychorismate + L-Glutamate | cytosol | 2.6.1.85 | LAMEPOGC_05768 or (LAMEPOGC_05767 and LAMEPOGC_05768) | -
4-aminobenzoate synthase | 4-amino-4-deoxychorismate -> 4-Aminobenzoate + H+ + Pyruvate | cytosol | 4.1.3.38 | LAMEPOGC_05310 or LAMEPOGC_05769 | -
Dihydropteroate synthase | 4-Aminobenzoate + 6-hydroxymethyl-dihydropterin pyrophosphate -> Dihydropteroate + Diphosphate | cytosol | 2.5.1.15 | LAMEPOGC_05770 | -
Dihydrofolate synthase | ATP + Dihydropteroate + L-Glutamate -> ADP + 7,8-Dihydrofolate + H+ + Phosphate | cytosol | 6.3.2.12, 6.3.2.17 | LAMEPOGC_02930 | -
Dihydrofolate reductase | 7,8-Dihydrofolate + H+ + NADPH <-> NADP+ + 5,6,7,8-Tetrahydrofolate | cytosol | 1.5.1.3 | LAMEPOGC_01038 or LAMEPOGC_02974 or LAMEPOGC_03358 | -
Glutamyl-tRNA synthetase | ATP + L-Glutamate + TRNA (Glu) -> AMP + L-Glutamyl-tRNA(Glu) + Diphosphate | cytosol | 6.1.1.17, 6.1.1.24 | LAMEPOGC_05792 | -
Glutamyl-tRNA reductase | L-Glutamyl-tRNA(Glu) + H+ + NADPH -> L-Glutamate 1-semialdehyde + NADP+ + TRNA (Glu) | cytosol | 1.2.1.70 | LAMEPOGC_02919 | -
Glutamate-1-semialdehyde aminotransferase | L-Glutamate 1-semialdehyde <-> 5-Amino-4-oxopentanoate | cytosol | 5.4.3.8 | LAMEPOGC_01878 or LAMEPOGC_02287 or LAMEPOGC_02925 or LAMEPOGC_05105 | -
Porphobilinogen synthase | 2 5-Amino-4-oxopentanoate -> 2 H2O + H+ + Porphobilinogen | cytosol | 4.2.1.24 | LAMEPOGC_02924 | -
Hydroxymethylbilane synthase | H2O + 4 Porphobilinogen -> Hydroxymethylbilane + 4 Ammonium | cytosol | 2.5.1.61, 4.3.1.8 | LAMEPOGC_02922 | -
Uroporphyrinogen-III synthase | Hydroxymethylbilane -> H2O + Uroporphyrinogen III | cytosol | 4.2.1.75 | LAMEPOGC_02923 or LAMEPOGC_03842 | -
Uroporphyrinogen methyltransferase | 2 S-Adenosyl-L-methionine + Uroporphyrinogen III -> 2 S-Adenosyl-L-homocysteine + Dihydrosirohydrochlorin + H+ | cytosol | 2.1.1.107 | LAMEPOGC_02923 or LAMEPOGC_03091 | -
Sirohydrochlorin dehydrogenase (NAD) | Dihydrosirohydrochlorin + NAD+ -> H+ + NADH + Sirohydrochlorin | cytosol | 1.3.1.76 | LAMEPOGC_02921 or LAMEPOGC_03091 | -
Sirohydrochlorin ferrochelatase | Fe2+ + Sirohydrochlorin -> 3 H+ + Siroheme | cytosol | 4.99.1.4 | LAMEPOGC_02921 or LAMEPOGC_03091 | -
Uroporphyrinogen decarboxylase (uroporphyrinogen III) | 4 H+ + Uroporphyrinogen III -> 4 CO2 + Coproporphyrinogen III | cytosol | 4.1.1.37 | LAMEPOGC_00508 | -
Coproporphyrinogen oxidase (O2 required) | Coproporphyrinogen III + 2 H+ + O2 -> 2 CO2 + 2 H2O + Protoporphyrinogen IX | cytosol | 1.3.3.3 | LAMEPOGC_02345 | -
Protoporphyrinogen oxidase (aerobic) | 1.5 O2 + Protoporphyrinogen IX -> 3 H2O + Protoporphyrin | cytosol | 1.3.3.4 | LAMEPOGC_00510 or LAMEPOGC_03741 | -
Oxygen Independent coproporphyrinogen-III oxidase | 2 S-Adenosyl-L-methionine + Coproporphyrinogen III -> 2 CO2 + 2 5'-Deoxyadenosine + 2 L-Methionine + Protoporphyrinogen IX | cytosol | 1.3.98.3, 1.3.99.22 | LAMEPOGC_02897 | -
5'-deoxyadenosine nuclosidase | 5'-Deoxyadenosine + H2O -> 5'-deoxyribose + Adenine | cytosol | - | - | -
GSEALD | L-Glutamate 1-semialdehyde + H2O + NADP+ -> L-Glutamate + 2 H+ + NADPH | cytosol | - | - | -
Adenosyl cobinamide kinase | Adenosyl cobinamide + ATP -> Adenosyl cobinamide phosphate + ADP + H+ | cytosol | 2.7.1.156 | LAMEPOGC_04840 | -
S-adenosylmethione:2-demethylmenaquinone methyltransferase | 2-Demethylmenaquinone 8 + S-Adenosyl-L-methionine -> S-Adenosyl-L-homocysteine + H+ + Menaquinone 8 | cytosol | - | LAMEPOGC_00470 or LAMEPOGC_03455 | -
Aspartate 1-decarboxylase | L-Aspartate + H+ -> Beta-Alanine + CO2 | cytosol | 4.1.1.11, 4.1.1.15 | LAMEPOGC_00777 | -
Pantothenate synthase | Beta-Alanine + ATP + (R)-Pantoate -> AMP + H+ + (R)-Pantothenate + Diphosphate | cytosol | 6.3.2.1 | LAMEPOGC_00776 | -
Pantothenate kinase | ATP + (R)-Pantothenate -> D-4'-Phosphopantothenate + ADP + H+ | cytosol | 2.7.1.33 | LAMEPOGC_00212 or LAMEPOGC_05763 | -
L-aspartate oxidase | L-Aspartate + O2 -> Hydrogen peroxide + H+ + Iminoaspartate | cytosol | 1.4.3.16 | LAMEPOGC_05761 | -
Quinolinate synthase | Dihydroxyacetone phosphate + Iminoaspartate -> 2 H2O + Phosphate + Quinolinate | cytosol | 2.5.1.72 | LAMEPOGC_05760 | -
Nicotinate-nucleotide diphosphorylase (carboxylating) | 2 H+ + 5-Phospho-alpha-D-ribose 1-diphosphate + Quinolinate -> CO2 + Nicotinate D-ribonucleotide + Diphosphate | cytosol | 2.4.2.19 | LAMEPOGC_05762 | -
6-carboxyhexanoate-CoA ligase | ATP + CoA + Pimelate -> AMP + Pimeloyl-CoA + Diphosphate | cytosol | 6.2.1.14 | - | -
Chorismate pyruvate lyase | Chorismate -> 4-Hydroxybenzoate + Pyruvate | cytosol | 4.1.3.40 | - | -
3,4-Dihydroxy-2-butanone-4-phosphate synthase | D-Ribulose 5-phosphate -> 3,4-dihydroxy-2-butanone 4-phosphate + Formate | cytosol | 4.1.99.12 | LAMEPOGC_03212 or LAMEPOGC_04550 | -
Riboflavin synthase | 4-(1-D-Ribitylamino)-5-aminouracil + 3,4-dihydroxy-2-butanone 4-phosphate -> 6,7-Dimethyl-8-(1-D-ribityl)lumazine + 2 H2O + Phosphate | cytosol | 2.5.1.78, 2.5.1.9 | LAMEPOGC_04549 or LAMEPOGC_04551 or (LAMEPOGC_04549 and LAMEPOGC_04551) | -
Riboflavin synthase | 2 6,7-Dimethyl-8-(1-D-ribityl)lumazine -> 4-(1-D-Ribitylamino)-5-aminouracil + Riboflavin C17H20N4O6 | cytosol | 2.5.1.9 | LAMEPOGC_04551 or (LAMEPOGC_04549 and LAMEPOGC_04551) | -
Flavin reductase | H+ + NADPH + Riboflavin C17H20N4O6 -> NADP+ + Reduced riboflavin | cytosol | 1.5.1.30, 1.5.1.41 | - | -
Riboflavin kinase | ATP + Riboflavin C17H20N4O6 -> ADP + FMN C17H19N4O9P + H+ | cytosol | 2.7.1.26 | LAMEPOGC_03340 | -
FMN adenylyltransferase | ATP + FMN C17H19N4O9P + H+ -> FAD + Diphosphate | cytosol | 2.7.7.2 | LAMEPOGC_03340 | -
FMN reductase | FMN C17H19N4O9P + H+ + NADH -> Reduced FMN + NAD+ | cytosol | 1.5.1.-, 1.5.1.36, 1.5.1.39, 1.5.1.41, 1.5.1.42 | LAMEPOGC_02811 or LAMEPOGC_03521 | -
FMN reductase | FMN C17H19N4O9P + H+ + NADPH -> Reduced FMN + NADP+ | cytosol | 1.5.1.-, 1.5.1.38, 1.5.1.39 | LAMEPOGC_01680 or LAMEPOGC_02811 | -
2 3 dihydroxybenzoylserine hydrolase | 2,3-dihydroxybenzoylserine + H2O -> 2,3-Dihydroxybenzoate + L-Serine | cytosol | - | - | -
2,3-dihydro-2,3-dihydroxybenzoate dehydrogenase | 2,3-Dihydro-2,3-dihydroxybenzoate + NAD+ <-> 2,3-Dihydroxybenzoate + H+ + NADH | cytosol | 1.3.1.28 | LAMEPOGC_00689 or LAMEPOGC_03042 | -
2,3-dihydroxybenzoate adenylate synthase | 2,3-Dihydroxybenzoate + ATP + H+ -> (2,3-Dihydroxybenzoyl)adenylate + Diphosphate | cytosol | 2.7.7.58 | LAMEPOGC_03044 | -
Enterochelin synthase | 3 (2,3-Dihydroxybenzoyl)adenylate + 3 L-seryl-AMP -> 6 AMP + Enterochelin + 10 H+ | cytosol | - | - | -
(L-seryl)adenylate synthase | ATP + H+ + L-Serine <-> Diphosphate + L-seryl-AMP | cytosol | - | LAMEPOGC_00639 | -
Erythrose 4-phosphate dehydrogenase | D-Erythrose 4-phosphate + H2O + NAD+ <-> 4-Phospho-D-erythronate + 2 H+ + NADH | cytosol | 1.2.1.72 | - | -
Erythronate 4-phosphate (4per) dehydrogenase | 4-Phospho-D-erythronate + NAD+ <-> H+ + NADH + 2-Oxo-3-hydroxy-4-phosphobutanoate | cytosol | 1.1.1.290 | LAMEPOGC_05533 | -
GDP diphosphokinase | ATP + GDP -> AMP + H+ + Guanosine 3',5'-bis(diphosphate) | cytosol | 2.7.6.5 | LAMEPOGC_00558 | -
Guanosine-3',5'-bis(diphosphate) 3'-diphosphatase | H2O + Guanosine 3',5'-bis(diphosphate) -> GDP + Diphosphate | cytosol | 3.1.7.2 | LAMEPOGC_00558 | -
Glutathione oxidoreductase | Oxidized glutathione + H+ + NADPH <-> 2 Reduced glutathione + NADP+ | cytosol | 1.8.1.7 | LAMEPOGC_03500 or LAMEPOGC_04365 | -
Formaldehyde glutathione ligase (spontaneous) | Formaldehyde + Reduced glutathione <-> Hydroxymethylglutathione | cytosol | 4.4.1.22 | none (spontaneous) | -
Formaldehyde dehydrogenase | Hydroxymethylglutathione + NAD+ <-> S-Formylglutathione + H+ + NADH | cytosol | 1.1.1.284 | - | -
S-Formylglutathione hydralase | S-Formylglutathione + H2O -> Formate + Reduced glutathione + H+ | cytosol | 3.1.2.12 | LAMEPOGC_00312 or LAMEPOGC_03645 | -
Glutathione hydralase (periplasmic) | Reduced glutathione + H2O -> Cys Gly + L-Glutamate | periplasm | 3.4.19.13 | LAMEPOGC_01132 | -
GTP cyclohydrolase I | GTP + H2O -> 2-Amino-4-hydroxy-6-(erythro-1,2,3-trihydroxypropyl)dihydropteridine triphosphate + Formate + H+ | cytosol | 3.5.4.16 | LAMEPOGC_05066 | -
Dihydroneopterin triphosphate pyrophosphatase | 2-Amino-4-hydroxy-6-(erythro-1,2,3-trihydroxypropyl)dihydropteridine triphosphate + H2O -> Dihydroneopterin monophosphate + H+ + Diphosphate | cytosol | 3.6.1.67 | LAMEPOGC_00006 or LAMEPOGC_00120 or LAMEPOGC_03376 or LAMEPOGC_03443 or LAMEPOGC_03929 or LAMEPOGC_04874 or LAMEPOGC_04900 | -
Dihydroneopterin monophosphate dephosphorylase | Dihydroneopterin monophosphate + H2O -> Dihydroneopterin + Phosphate | cytosol | 3.6.1.- | LAMEPOGC_00006 or LAMEPOGC_03376 | -
Dihydroneopterin aldolase reversible | Dihydroneopterin <-> 6-hydroxymethyl dihydropterin + Glycolaldehyde | cytosol | 4.1.2.25 | LAMEPOGC_02678 or LAMEPOGC_05771 | -
GTP cyclohydrolase II (25drapp) | GTP + 3 H2O -> 2,5-Diamino-6-(ribosylamino)-4-(3H)-pyrimidinone 5'-phosphate + Formate + 2 H+ + Diphosphate | cytosol | 3.5.4.25 | LAMEPOGC_03212 | -
Diaminohydroxyphosphoribosylaminopryrimidine deaminase (25drapp) | 2,5-Diamino-6-(ribosylamino)-4-(3H)-pyrimidinone 5'-phosphate + H2O + H+ -> 5-Amino-6-(5'-phosphoribosylamino)uracil + Ammonium | cytosol | 3.5.4.26 | LAMEPOGC_04548 | -
5-amino-6-(5-phosphoribosylamino)uracil reductase | 5-Amino-6-(5'-phosphoribosylamino)uracil + H+ + NADPH -> 5-Amino-6-(5'-phosphoribitylamino)uracil + NADP+ | cytosol | 1.1.1.193 | LAMEPOGC_04548 | -
Pyrimidine phosphatase | 5-Amino-6-(5'-phosphoribitylamino)uracil + H2O -> 4-(1-D-Ribitylamino)-5-aminouracil + Phosphate | cytosol | 3.1.3.-, 3.1.3.104 | LAMEPOGC_04551 | -
GTP diphosphokinase | ATP + GTP -> AMP + Guanosine 3'-diphosphate 5'-triphosphate + H+ | cytosol | 2.7.6.5 | LAMEPOGC_05280 | -
Guanosine-5'-triphosphate,3'-diphosphate diphosphatase | Guanosine 3'-diphosphate 5'-triphosphate + H2O -> H+ + Phosphate + Guanosine 3',5'-bis(diphosphate) | cytosol | 3.6.1.11, 3.6.1.40 | - | -
Hydroxyethylthiazole kinase | 4-Methyl-5-(2-hydroxyethyl)-thiazole + ATP -> 4-Methyl-5-(2-phosphoethyl)-thiazole + ADP + H+ | cytosol | 2.7.1.50 | LAMEPOGC_01318 | -
Hydroxymethylpyrimidine kinase (ATP) | 4-Amino-5-hydroxymethyl-2-methylpyrimidine + ATP -> 4-Amino-2-methyl-5-phosphomethylpyrimidine + ADP + H+ | cytosol | 2.7.1.49 | LAMEPOGC_01317 or LAMEPOGC_04203 | -
Phosphomethylpyrimidine kinase | 4-Amino-2-methyl-5-phosphomethylpyrimidine + ATP -> 2-Methyl-4-amino-5-hydroxymethylpyrimidine diphosphate + ADP | cytosol | 2.7.4.7 | LAMEPOGC_01317 or LAMEPOGC_04203 or LAMEPOGC_04957 | -
2-Methyl-4-amino-5-hydroxymethylpyrimidine diphosphatase | 2-Methyl-4-amino-5-hydroxymethylpyrimidine diphosphate + H2O -> 4-Amino-2-methyl-5-phosphomethylpyrimidine + H+ + Phosphate | cytosol | - | LAMEPOGC_03394 | -
Isochorismate synthase | Chorismate <-> Isochorismate | cytosol | 5.4.4.2 | LAMEPOGC_03043 | -
Isochorismatase | H2O + Isochorismate -> 2,3-Dihydro-2,3-dihydroxybenzoate + Pyruvate | cytosol | 3.3.2.1 | LAMEPOGC_03045 or LAMEPOGC_03936 or LAMEPOGC_06010 | -
Lipoyl-adenylate protein ligase | Lipoyl-AMP -> AMP + Lipoate (protein bound) | cytosol | - | LAMEPOGC_04830 | -
L threonine kinase | ATP + L-Threonine -> ADP + H+ + L-Threonine O-3-phosphate | cytosol | 2.7.1.177 | LAMEPOGC_02580 or LAMEPOGC_05247 | -
L threonine phosphate decarboxylase | H+ + L-Threonine O-3-phosphate -> D-1-Aminopropan-2-ol O-phosphate + CO2 | cytosol | 4.1.1.81 | LAMEPOGC_04831 | -
3-methyl-2-oxobutanoate hydroxymethyltransferase | 3-Methyl-2-oxobutanoate + H2O + 5,10-Methylenetetrahydrofolate -> 2-Dehydropantoate + 5,6,7,8-Tetrahydrofolate | cytosol | 2.1.2.11 | LAMEPOGC_00775 | -
2-dehydropantoate 2-reductase | 2-Dehydropantoate + H+ + NADPH -> NADP+ + (R)-Pantoate | cytosol | 1.1.1.169 | LAMEPOGC_00242 or LAMEPOGC_02138 or LAMEPOGC_02415 | -
NAD diphosphatase | H2O + NAD+ -> AMP + 2 H+ + NMN | cytosol | 3.6.1.22, 3.6.1.9 | LAMEPOGC_00073 or LAMEPOGC_01221 or LAMEPOGC_02358 or LAMEPOGC_03613 | -
Nicotinamide-nucleotide adenylyltransferase | ATP + H+ + NMN -> NAD+ + Diphosphate | cytosol | 2.7.7.1, 2.7.7.18 | LAMEPOGC_02321 or LAMEPOGC_03867 | -
Nicotinamide-nucleotide amidase | H2O + NMN -> Ammonium + Nicotinate D-ribonucleotide | cytosol | 3.5.1.42 | LAMEPOGC_03365 | -
NAD kinase | ATP + NAD+ -> ADP + H+ + NADP+ | cytosol | 2.7.1.23 | LAMEPOGC_00850 or LAMEPOGC_02683 | -
NAD nucleosidase | H2O + NAD+ -> ADPribose + H+ + Nicotinamide | cytosol | 3.2.2.5, 3.2.2.6, 3.5.1.- | - | -
Nicotinamidase | H2O + Nicotinamide -> Nicotinate + Ammonium | cytosol | 3.5.1.19 | LAMEPOGC_03377 or LAMEPOGC_06010 | -
NAD synthase (nh3) | ATP + Deamino-NAD+ + Ammonium -> AMP + H+ + NAD+ + Diphosphate | cytosol | 6.3.1.5, 6.3.5.1 | LAMEPOGC_05056 | -
PNCDC | H+ + N-Pantothenoylcysteine -> CO2 + Pantetheine | cytosol | 4.1.1.30 | LAMEPOGC_00212 | -
Phosphopantothenoylcysteine decarboxylase | N-((R)-4-Phosphopantothenoyl)-L-cysteine + H+ -> CO2 + Pantetheine 4'-phosphate | cytosol | 4.1.1.36 | LAMEPOGC_02573 | -
Pantetheine-phosphate adenylyltransferase | ATP + H+ + Pantetheine 4'-phosphate -> Dephospho-CoA + Diphosphate | cytosol | 2.7.7.3 | LAMEPOGC_00678 | -
Dephospho-CoA kinase | ATP + Dephospho-CoA -> ADP + CoA + H+ | cytosol | 2.7.1.24 | LAMEPOGC_00434 or LAMEPOGC_03934 | -
Ribosylnicotinamide kinase | ATP + N Ribosylnicotinamide -> ADP + H+ + NMN | cytosol | 2.7.1.22 | - | -
Thiamin pyrophosphatase | H2O + Thiamine diphosphate -> H+ + Phosphate + Thiamin monophosphate | cytosol | 3.6.1.-, 3.6.1.15 | LAMEPOGC_03394 | -
Tyrosine lyase | S-Adenosyl-L-methionine + NADPH + L-Tyrosine -> P-Cresol + 5'-Deoxyadenosine + Dehydroglycine + H+ + L-Methionine + NADP+ | cytosol | 4.1.99.19 | LAMEPOGC_01025 | -

Subsystem: Cofactor and Prosthetic Group Biosynthesis